KBase model GCF_000829395.1: D-Glutamine and D-glutamate metabolism
Organism: Paucilactobacillus hokkaidonensis JCM 18461
3 reactions and 3 genes.
The model file names no subsystems; reactions are grouped by the subsystem or pathway that their identifiers have in BiGG, VMH, KEGG or MetaCyc, so a group may be only a fragment of its pathway.

1. UDP-N-acetylmuramate:L-alanine ligase (ADP-forming), EC 6.3.2.8
   ATP + L-Alanine + UDP-MurNAc → ADP + Phosphate + H+ + UDP-N-acetylmuramoyl-L-alanine  (cytosol)
   Genes: LOOC260_RS04305
   KEGG R03193

2. UDP-N-acetylmuramoyl-L-alanine:D-glutamate ligase(ADP-forming), EC 6.3.2.9
   ATP + D-Glutamate + UDP-N-acetylmuramoyl-L-alanine → ADP + Phosphate + H+ + UDP-N-acetylmuramoyl-L-alanyl-D-glutamate  (cytosol)
   Genes: LOOC260_RS06705
   KEGG R02783

3. glutamate racemase, EC 5.1.1.3
   L-Glutamate ⇌ D-Glutamate  (cytosol)
   Genes: LOOC260_RS07360
   KEGG R00260